Setaria_italica_SEED_model (dengxiao01/model_contorl): C4 photosynthetic carbon assimilation cycle, NADP-ME type
Organism: Setaria italica
6 reactions.
The model file names no subsystems; reactions are grouped by the subsystem or pathway that their identifiers have in BiGG, VMH, KEGG or MetaCyc, so a group may be only a fragment of its pathway.

reaction | equation | compartment | EC | gene rule | PMID
rxn10929_d0: EX_pyr_e | Pyruvate [stroma_0] <-> Pyruvate [cytosol_0] | several | - | unknown gene | -
rxn10929_m0: EX_pyr_e | Pyruvate [mitochondria_0] <-> Pyruvate [cytosol_0] | several | - | unknown gene | -
rxn10929_x0: EX_pyr_e | Pyruvate [peroxisome_0] <-> Pyruvate [cytosol_0] | several | - | unknown gene | -
rxn10967_d0: EX_mal_L_e | L-Malate [stroma_0] <-> L-Malate [cytosol_0] | several | - | unknown gene | -
rxn10967_m0: EX_mal_L_e | L-Malate [mitochondria_0] <-> L-Malate [cytosol_0] | several | - | unknown gene | -
rxn10967_x0: EX_mal_L_e | L-Malate [peroxisome_0] <-> L-Malate [cytosol_0] | several | - | unknown gene | -